Cardiolipin Biosynthesis CL(10:0/13:0/i-15:0/i-20:0) (SMP0177324, PW179016)

Organism: Homo sapiens
Category: Metabolic

Description:
Cardiolipin (CL) is an important component of the inner mitochondrial membrane where it constitutes about 20% of the total lipid composition. It is essential for the optimal function of numerous enzymes that are involved in mitochondrial energy metabolism (Wikipedia). Cardiolipin biosynthesis occurs mainly in the mitochondria, but there also exists an alternative synthesis route for CDP-diacylglycerol that takes place in the endoplasmic reticulum. This second route may supplement this pathway. All membrane-localized enzymes are coloured dark green in the image. First, dihydroxyacetone phosphate (or glycerone phosphate) from glycolysis is used by the cytosolic enzyme glycerol-3-phosphate dehydrogenase [NAD(+)] to synthesize sn-glycerol 3-phosphate. Second, the mitochondrial outer membrane enzyme glycerol-3-phosphate acyltransferase esterifies an acyl-group to the sn-1 position of sn-glycerol 3-phosphate to form 1-acyl-sn-glycerol 3-phosphate (lysophosphatidic acid or LPA). Third, the enzyme 1-acyl-sn-glycerol-3-phosphate acyltransferase converts LPA into phosphatidic acid (PA or 1,2-diacyl-sn-glycerol 3-phosphate) by esterifying an acyl-group to the sn-2 position of the glycerol backbone. PA is then transferred to the inner mitochondrial membrane to continue cardiolipin synthesis. Fourth, magnesium-dependent phosphatidate cytidylyltransferase catalyzes the conversion of PA into CDP-diacylglycerol. Fifth, CDP-diacylglycerol--glycerol-3-phosphate 3-phosphatidyltransferase synthesizes phosphatidylglycerophosphate (PGP). Sixth, phosphatidylglycerophosphatase and protein-tyrosine phosphatase dephosphorylates PGP to form phosphatidylglycerol (PG). Last, cardiolipin synthase catalyzes the synthesis of cardiolipin by transferring a phosphatidyl group from a second CDP-diacylglycerol to PG. It requires a divalent metal cation cofactor.

Reactions among these elements:
1. Dihydroxyacetone phosphate + NADH => Glycerol 3-phosphate + NAD; enzyme: Glycerol-3-phosphate dehydrogenase [NAD(+)], cytoplasmic (GPD1)
2. Decanoyl-CoA + Glycerol 3-phosphate => Coenzyme A + LysoPA(10:0/0:0); enzyme: Glycerol-3-phosphate acyltransferase (GPAM), glycerol-3-phosphate acyltransferase
3. LysoPA(10:0/0:0) + Tridecanoyl-CoA => Coenzyme A + PA(10:0/13:0); enzyme: 1-Acyl-sn-glycerol-3-phosphate acyltransferase epsilon

Proteins:
Glycerol-3-phosphate dehydrogenase [NAD(+)], cytoplasmic (GPD1, P21695); 1-Acyl-sn-glycerol-3-phosphate acyltransferase epsilon (AGPAT5, Q9NUQ2); Phosphatidate cytidylyltransferase 2 (CDS2, O95674); CDP-diacylglycerol--glycerol-3-phosphate 3-phosphatidyltransferase, mitochondrial (PGS1, Q32NB8); Phosphatidylglycerophosphatase and protein-tyrosine phosphatase 1 (PTPMT1, Q8WUK0); Cardiolipin synthase (CRLS1, Q9UJA2); Glycerol-3-phosphate acyltransferase

Genes in the diagram:
GPAM

Metabolites:
CDP-DG(i-15:0/i-20:0); Coenzyme A; Cytidine monophosphate; Cytidine triphosphate; Decanoyl-CoA; Dihydroxyacetone phosphate; Glycerol 3-phosphate; Hydrogen Ion; LysoPA(10:0/0:0); NAD; NADH; PA(10:0/13:0); PG(16:0/16:0); Phosphate; Pyrophosphate; Tridecanoyl-CoA; Water

References:
PMID 16678169, PMID 21173190, PMID 22409430, PMID 18238778, PMID 16460752, PMID 24549054, PMID 7772607, PMID 14702039, PMID 17974005